Purine and Pyrimidine Biosynthesis in Escherichia coli O104 H4 str 2011C 3493
Subsystem of EMBL GEMs Escherichia coli O104 H4 str 2011C 3493, a genome-scale metabolic model of Escherichia coli O104 H4 str 2011C 3493. It holds 24 reactions and 25 genes.
The model file names no subsystems; reactions are grouped by the subsystem or pathway that their identifiers have in BiGG, VMH, KEGG or MetaCyc, so a group may be only a fragment of its pathway.

1. Phosphoribosylaminoimidazole carboxylase (mutase rxn) (AIRC3), EC 5.4.99.18
   5-amino-1-(5-phospho-D-ribosyl)imidazole-4-carboxylate <-> 5-phosphoribosyl-5-carboxyaminoimidazole  (cytosol)
   Genes: YP_006780448.1

2. Aspartate carbamoyltransferase (ASPCT), EC 2.1.3.2
   L-Aspartate + Carbamoyl phosphate -> N-Carbamoyl-L-aspartate + H+ + Phosphate  (cytosol)
   Genes: YP_006781138.1 or (YP_006781138.1 and YP_006781139.1)

3. Dihydroorotase (DHORTS), EC 3.5.2.3
   (S)-Dihydroorotate + H2O <-> N-Carbamoyl-L-aspartate + H+  (cytosol)
   Genes: YP_006779729.1 or YP_006781039.1

4. CTP synthase (glutamine) (CTPS2), EC 6.3.4.2
   ATP + L-Glutamine + H2O + UTP -> ADP + CTP + L-Glutamate + 2 H+ + Phosphate  (cytosol)
   Genes: YP_006777834.1

5. Dihydoorotic acid dehydrogenase (quinone8) (DHORD2)
   (S)-Dihydroorotate + Ubiquinone-8 -> Orotate + Ubiquinol-8  (cytosol)
   Genes: YP_006779997.1

6. Orotate phosphoribosyltransferase (ORPT), EC 2.4.2.10
   Orotidine 5'-phosphate + Diphosphate <-> Orotate + 5-Phospho-alpha-D-ribose 1-diphosphate  (cytosol)
   Genes: YP_006776862.1

7. Glutamine phosphoribosyldiphosphate amidotransferase (GLUPRT), EC 2.4.2.14
   L-Glutamine + H2O + 5-Phospho-alpha-D-ribose 1-diphosphate -> L-Glutamate + Diphosphate + 5-Phospho-beta-D-ribosylamine  (cytosol)
   Genes: YP_006778294.1

8. Phosphoribosylglycinamide synthase (PRAGSr), EC 6.3.4.13
   ATP + Glycine + 5-Phospho-beta-D-ribosylamine <-> ADP + N1-(5-Phospho-D-ribosyl)glycinamide + H+ + Phosphate  (cytosol)
   Genes: YP_006781415.1

9. Phosphoribosylglycinamide formyltransferase (GARFT), EC 2.1.2.2
   10-Formyltetrahydrofolate + N1-(5-Phospho-D-ribosyl)glycinamide <-> N2-Formyl-N1-(5-phospho-D-ribosyl)glycinamide + H+ + 5,6,7,8-Tetrahydrofolate  (cytosol)
   Genes: YP_006778092.1

10. Phosphoribosylformylglycinamidine synthase (PRFGS), EC 6.3.5.3
   ATP + N2-Formyl-N1-(5-phospho-D-ribosyl)glycinamide + L-Glutamine + H2O -> ADP + 2-(Formamido)-N1-(5-phospho-D-ribosyl)acetamidine + L-Glutamate + H+ + Phosphate  (cytosol)
   Genes: YP_006777364.1 or YP_006778034.1

11. Phosphoribosylaminoimidazole synthase (PRAIS), EC 6.3.3.1
   ATP + 2-(Formamido)-N1-(5-phospho-D-ribosyl)acetamidine -> ADP + 5-amino-1-(5-phospho-D-ribosyl)imidazole + 2 H+ + Phosphate  (cytosol)
   Genes: YP_006778093.1

12. Phosphoribosylaminoimidazole carboxylase (AIRC2), EC 6.3.4.18
   5-amino-1-(5-phospho-D-ribosyl)imidazole + ATP + Bicarbonate -> 5-phosphoribosyl-5-carboxyaminoimidazole + ADP + H+ + Phosphate  (cytosol)
   Genes: YP_006780449.1

13. Phosphoribosylaminoimidazolecarboxamide formyltransferase (AICART), EC 2.1.2.3
   10-Formyltetrahydrofolate + 5-Amino-1-(5-Phospho-D-ribosyl)imidazole-4-carboxamide <-> 5-Formamido-1-(5-phospho-D-ribosyl)imidazole-4-carboxamide + 5,6,7,8-Tetrahydrofolate  (cytosol)
   Genes: YP_006781414.1

14. IMP cyclohydrolase (IMPC), EC 3.5.4.10
   H2O + IMP <-> 5-Formamido-1-(5-phospho-D-ribosyl)imidazole-4-carboxamide  (cytosol)
   Genes: YP_006781414.1

15. GAR transformylase-T (GART), EC 2.1.2.-
   ATP + Formate + N1-(5-Phospho-D-ribosyl)glycinamide -> ADP + N2-Formyl-N1-(5-phospho-D-ribosyl)glycinamide + H+ + Phosphate  (cytosol)
   Genes: YP_006778833.1

16. Dihydroorotic acid (menaquinone-8) (DHORD5)
   (S)-Dihydroorotate + Menaquinone 8 -> Menaquinol 8 + Orotate  (cytosol)
   Genes: YP_006779997.1

17. Orotidine-5'-phosphate decarboxylase (OMPDC), EC 4.1.1.23
   H+ + Orotidine 5'-phosphate -> CO2 + UMP  (cytosol)
   Genes: YP_006779473.1

18. Phosphoribosylaminoimidazolesuccinocarboxamide synthase (PRASCSi), EC 6.3.2.6
   5-amino-1-(5-phospho-D-ribosyl)imidazole-4-carboxylate + L-Aspartate + ATP -> (S)-2-[5-Amino-1-(5-phospho-D-ribosyl)imidazole-4-carboxamido]succinate + ADP + H+ + Phosphate  (cytosol)
   Genes: YP_006778104.1 or YP_006778119.1

19. Adenylosuccinate lyase (ADSL2r), EC 4.3.2.2
   (S)-2-[5-Amino-1-(5-phospho-D-ribosyl)imidazole-4-carboxamido]succinate <-> 5-Amino-1-(5-Phospho-D-ribosyl)imidazole-4-carboxamide + Fumarate  (cytosol)
   Genes: YP_006779660.1

20. Adenylsuccinate lyase (ADSL1r), EC 4.3.2.2
   N6-(1,2-Dicarboxyethyl)-AMP <-> AMP + Fumarate  (cytosol)
   Genes: YP_006779660.1

21. Adenylosuccinate synthase (ADSS), EC 6.3.4.4
   L-Aspartate + GTP + IMP -> N6-(1,2-Dicarboxyethyl)-AMP + GDP + 2 H+ + Phosphate  (cytosol)
   Genes: YP_006781208.1

22. GMP reductase (GMPR), EC 1.7.1.7
   GMP + 2 H+ + NADPH -> IMP + NADP+ + Ammonium  (cytosol)
   Genes: YP_006780872.1

23. IMP dehydrogenase (IMPD), EC 1.1.1.205
   H2O + IMP + NAD+ -> H+ + NADH + Xanthosine 5'-phosphate  (cytosol)
   Genes: YP_006778083.1

24. GMP synthase (GMPS2), EC 6.3.5.2
   ATP + L-Glutamine + H2O + Xanthosine 5'-phosphate -> AMP + L-Glutamate + GMP + 2 H+ + Diphosphate  (cytosol)
   Genes: YP_006778084.1